Transport, Outer Membrane Porin in an organism or community that the file does not name
Subsystem of E. coli iJR904 (bioasp/meneco-pp), a genome-scale metabolic model of an organism or community that the file does not name. It holds 213 reactions.
The model file names no subsystems; reactions are grouped by the subsystem or pathway that their identifiers have in BiGG, VMH, KEGG or MetaCyc, so a group may be only a fragment of its pathway.

- 2',3'-Cyclic AMP [extraorganism] ⇌ 2',3'-Cyclic AMP [periplasm]. 23cAMP transport via diffusion (extracellular to periplasm), no gene assigned.
- 2',3'-Cyclic GMP [extraorganism] ⇌ 2',3'-Cyclic GMP [periplasm]. 23cGMP transport via diffusion (extracellular to periplasm), no gene assigned.
- 2',3'-Cyclic UMP [extraorganism] ⇌ 2',3'-Cyclic UMP [periplasm]. 23cUMP transport via diffusion (extracellular to periplasm), no gene assigned.
- Meso-2,6-Diaminoheptanedioate [extraorganism] ⇌ Meso-2,6-Diaminoheptanedioate [periplasm]. Meso-2,6-Diaminoheptanedioate transport via diffusion (extracellular to periplasm), no gene assigned.
- 3 AMP C10H12N5O7P [extraorganism] ⇌ 3 AMP C10H12N5O7P [periplasm]. 3AMP transport via diffusion (extracellular to periplasm), no gene assigned.
- 3 CMP C9H12N3O8P [extraorganism] ⇌ 3 CMP C9H12N3O8P [periplasm]. 3CMP transport via diffusion (extracellular to periplasm), no gene assigned.
- Guanosine 3 phosphate C10H12N5O8P [extraorganism] ⇌ Guanosine 3 phosphate C10H12N5O8P [periplasm]. 3GMP transport via diffusion (extracellular to periplasm), no gene assigned.
- 3-Hydroxypropanoate [extraorganism] ⇌ 3-Hydroxypropanoate [periplasm]. 3-hydroxypropionate transport via diffusion (extracellular to periplasm), no gene assigned.
- L-alanine-D-glutamate-meso-2,6-diaminoheptanedioate [extraorganism] ⇌ L-alanine-D-glutamate-meso-2,6-diaminoheptanedioate [periplasm]. LalaDgluMdap (tripeptide) transport via diffusion (extracellular to periplasm), no gene assigned.
- 3 UMP C9H11N2O9P [extraorganism] ⇌ 3 UMP C9H11N2O9P [periplasm]. 3UMP transport via diffusion (extracellular to periplasm), no gene assigned.
- 4-Hydroxyphenylacetaldehyde [extraorganism] ⇌ 4-Hydroxyphenylacetaldehyde [periplasm]. 4-hydroxyphenylacetaldehyde transport via diffusion (extracellular to periplasm), no gene assigned.
- L-alanine-D-glutamate-meso-2,6-diaminoheptanedioate-D-alanine [extraorganism] ⇌ L-alanine-D-glutamate-meso-2,6-diaminoheptanedioate-D-alanine [periplasm]. LalaDgluMdapDala (pentapeptide) transport via diffusion (extracellular to periplasm), no gene assigned.
- 5-Dehydro-D-gluconate [extraorganism] ⇌ 5-Dehydro-D-gluconate [periplasm]. 5-Dehydro-D-gluconate transport via diffusion (extracellular to periplasm), no gene assigned.
- 5-Methylthio-D-ribose [extraorganism] ⇌ 5-Methylthio-D-ribose [periplasm]. 5-Methylthio-D-ribose transport via proton diffusion (extracellular to periplasm), no gene assigned.
- Acetaldehyde [extraorganism] ⇌ Acetaldehyde [periplasm]. Acetaldehyde transport via diffusion (extracellular to periplasm), no gene assigned.
- N-Acetyl-D-galactosamine 1-phosphate [extraorganism] ⇌ N-Acetyl-D-galactosamine 1-phosphate [periplasm]. N-acetyl-D-galactosamine 1-phosphate transport via diffusion (extracellular to periplasm), no gene assigned.
- N-Acetyl-D-galactosamine [extraorganism] ⇌ N-Acetyl-D-galactosamine [periplasm]. N-acetyl-D-galactosamine transport via diffusion (extracellular to periplasm), no gene assigned.
- N-Acetyl-D-glucosamine 1-phosphate [extraorganism] ⇌ N-Acetyl-D-glucosamine 1-phosphate [periplasm]. N-acetyl-D-glucosamine 1-phosphate transport via diffusion (extracellular to periplasm), no gene assigned.
- N-Acetyl-D-glucosamine [extraorganism] ⇌ N-Acetyl-D-glucosamine [periplasm]. N-Acetyl-D-glucosamine transport via diffusion (extracellular to periplasm), no gene assigned.
- N-Acetyl-D-mannosamine [extraorganism] ⇌ N-Acetyl-D-mannosamine [periplasm]. N-acetyl-D-mannosamine transport via diffusion (extracellular to periplasm), no gene assigned.
- N-Acetylmuramate [extraorganism] → N-Acetylmuramate [periplasm]. N-acetylmuramate transport via diffusion (extracellular to periplasm), no gene assigned.
- O-Acetyl-L-serine [extraorganism] ⇌ O-Acetyl-L-serine [periplasm]. O-Acetyl-L-serine transport via diffusion (extracellular to periplasm), no gene assigned.
- Acetate [extraorganism] ⇌ Acetate [periplasm]. Acetate transport via diffusion (extracellular to periplasm), no gene assigned.
- Adenine [extraorganism] ⇌ Adenine [periplasm]. Adenine transport via diffusion (extracellular to periplasm), no gene assigned.
- 2-Oxoglutarate [extraorganism] ⇌ 2-Oxoglutarate [periplasm]. Alpha-ketoglutarate transport via diffusion (extracellular to periplasm), no gene assigned.
- D-Alanyl-D-alanine [extraorganism] ⇌ D-Alanyl-D-alanine [periplasm]. D-alanyl-D-alanine (DalaDala) transport via diffusion (extracellular to periplasm), no gene assigned.
- ala-L [extraorganism] ⇌ ala-L [periplasm]. L-alanine transport via diffusion (extracellular to periplasm), no gene assigned.
- Allantoin [extraorganism] ⇌ Allantoin [periplasm]. Allantoin transport via diffusion (extracellular to periplasm), no gene assigned.
- all-D [extraorganism] ⇌ all-D [periplasm]. Allose transport via diffusion (extracellular to periplasm), no gene assigned.
- AMP C10H12N5O7P [extraorganism] ⇌ AMP C10H12N5O7P [periplasm]. AMP transport via diffusion (extracellular to periplasm), no gene assigned.
- N-Acetyl-D-glucosamine(anhydrous)N-Acetylmuramic acid [extraorganism] ⇌ N-Acetyl-D-glucosamine(anhydrous)N-Acetylmuramic acid [periplasm]. GlcNAc-anhMurNAc transport via diffusion (extracellular to periplasm), no gene assigned.
- Arbutin C12H16O7 [extraorganism] → Arbutin C12H16O7 [periplasm]. Arbutin transport via diffusion (extracellular to periplasm), no gene assigned.
- arab-L [extraorganism] ⇌ arab-L [periplasm]. L-arabinose transport via diffusion (extracellular to periplasm), no gene assigned.
- arg-L [extraorganism] ⇌ arg-L [periplasm]. L-arginine transport via diffusion (extracellular to periplasm), no gene assigned.
- ascb-L [extraorganism] ⇌ ascb-L [periplasm]. L-ascorbate transport via diffusion (extracellular to periplasm), no gene assigned.
- asn-L [extraorganism] ⇌ asn-L [periplasm]. L-asparagine transport via diffusion (extracellular to periplasm), no gene assigned.
- Arsenite [extraorganism] ⇌ Arsenite [periplasm]. Arsenite transport via diffusion (extracellular to periplasm), no gene assigned.
- asp-L [extraorganism] ⇌ asp-L [periplasm]. L-aspartate transport via diffusion (extracellular to periplasm), no gene assigned.
- ala-B [extraorganism] ⇌ ala-B [periplasm]. Beta-alanine transport via diffusion (extracellular to periplasm), no gene assigned.
- Biotin [extraorganism] ⇌ Biotin [periplasm]. Biotin transport via diffusion (extracellular to periplasm), no gene assigned.
- Butyrate (n-C4:0) [extraorganism] ⇌ Butyrate (n-C4:0) [periplasm]. Butyrate transport via diffusion (extracellular to periplasm), no gene assigned.
- Calcium [extraorganism] ⇌ Calcium [periplasm]. Calcium (Ca+2) transport via diffusion (extracellular to periplasm) (EC 3.6.3.8), no gene assigned.
- Cadmium [extraorganism] ⇌ Cadmium [periplasm]. Cadmium (Cd+2) transport via diffusion (extracellular to periplasm), no gene assigned.
- Citrate [extraorganism] ⇌ Citrate [periplasm]. Citrate transport via diffusion (extracellular to periplasm), no gene assigned.
- Chloride [extraorganism] ⇌ Chloride [periplasm]. Chloride (Cl-1) transport via diffusion (extracellular to periplasm), no gene assigned.
- CMP C9H12N3O8P [extraorganism] ⇌ CMP C9H12N3O8P [periplasm]. CMP transport via diffusion (extracellular to periplasm), no gene assigned.
- Chloramphenicol [extraorganism] ⇌ Chloramphenicol [periplasm]. Chloramphenicol transport via diffusion (extracellular to periplasm), no gene assigned.
- CO2 [extraorganism] ⇌ CO2 [periplasm]. CO2 transport via diffusion (extracellular to periplasm), no gene assigned.
- Co2+ [extraorganism] ⇌ Co2+ [periplasm]. Cobalt (Co+2) transport via diffusion (extracellular to periplasm), no gene assigned.
- crn-D [extraorganism] ⇌ crn-D [periplasm]. D-carnitine transport via diffusion (extracellular to periplasm), no gene assigned.
- L-Carnitine [extraorganism] ⇌ L-Carnitine [periplasm]. L-carnitine transport via diffusion (extracellular to periplasm), no gene assigned.
- Copper [extraorganism] ⇌ Copper [periplasm]. Copper (Cu+2) transport via diffusion (extracellular to periplasm), no gene assigned.
- Cu+ [extraorganism] ⇌ Cu+ [periplasm]. Copper (Cu+1) transport via diffusion (extracellular to periplasm), no gene assigned.
- Hydrogen cyanide [extraorganism] ⇌ Hydrogen cyanide [periplasm]. Cyanide transport via diffusion (extracellular to periplasm), no gene assigned.
- Cyanate [extraorganism] ⇌ Cyanate [periplasm]. Cyanate transport via diffusion (extracellular to periplasm), no gene assigned.
- cys-D [extraorganism] ⇌ cys-D [periplasm]. D-cysteine transport via diffusion (extracellular to periplasm), no gene assigned.
- Cytidine [extraorganism] ⇌ Cytidine [periplasm]. Cytidine transport via diffusion (extracellular to periplasm), no gene assigned.
- ala-D [extraorganism] ⇌ ala-D [periplasm]. D-Alanine transport via diffusion (extracellular to periplasm), no gene assigned.
- DAMP C10H12N5O6P [extraorganism] ⇌ DAMP C10H12N5O6P [periplasm]. DAMP transport via diffusion (extracellular to periplasm), no gene assigned.
- 1,5-Diaminopentane [extraorganism] ⇌ 1,5-Diaminopentane [periplasm]. 1,5-Diaminopentane transport via diffusion (extracellular to periplasm), no gene assigned.
- Decanoate (n-C10:0) [extraorganism] ⇌ Decanoate (n-C10:0) [periplasm]. Decanoate transport via diffusion (extracellular to periplasm), no gene assigned.
- DCMP C9H12N3O7P [extraorganism] ⇌ DCMP C9H12N3O7P [periplasm]. DCMP transport via diffusion (extracellular to periplasm), no gene assigned.
- 2-Dehydro-3-deoxy-D-gluconate [extraorganism] ⇌ 2-Dehydro-3-deoxy-D-gluconate [periplasm]. 2-dehydro-3-deoxy-D-gluconate transport via diffusion (extracellular to periplasm), no gene assigned.
- DGMP C10H12N5O7P [extraorganism] ⇌ DGMP C10H12N5O7P [periplasm]. DGMP transport via diffusion (extracellular to periplasm), no gene assigned.
- Deoxyguanosine [extraorganism] ⇌ Deoxyguanosine [periplasm]. Deoxyguanosine transport via diffusion (extracellular to periplasm), no gene assigned.
- Dihydroxyacetone [extraorganism] ⇌ Dihydroxyacetone [periplasm]. Dihydroxyacetone transport via diffusion (extracellular to periplasm), no gene assigned.
- DIMP C10H12N4O7P [extraorganism] ⇌ DIMP C10H12N4O7P [periplasm]. DIMP transport via diffusion (extracellular to periplasm), no gene assigned.
- Deoxyinosine [extraorganism] ⇌ Deoxyinosine [periplasm]. Deoxyinosine transport via diffusion (extracellular to periplasm), no gene assigned.
- Dimethyl sulfoxide [extraorganism] ⇌ Dimethyl sulfoxide [periplasm]. Dimethyl sulfoxide transport via diffusion (extracellular to periplasm), no gene assigned.
- Dimethyl sulfide [extraorganism] ⇌ Dimethyl sulfide [periplasm]. Dimethyl sulfide transport via diffusion (extracellular to periplasm), no gene assigned.
- Dopamine [extraorganism] ⇌ Dopamine [periplasm]. Dopamine transport via diffusion (extracellular to periplasm), no gene assigned.
- Doxorubicin [extraorganism] ⇌ Doxorubicin [periplasm]. Doxorubicin transport via diffusion (extracellular to periplasm), no gene assigned.
- DUMP C9H11N2O8P [extraorganism] ⇌ DUMP C9H11N2O8P [periplasm]. DUMP transport via diffusion (extracellular to periplasm), no gene assigned.
- Ethanolamine [extraorganism] ⇌ Ethanolamine [periplasm]. Ethanolamine transport via diffusion (extracellular), no gene assigned.
- Ethanesulfonate [extraorganism] ⇌ Ethanesulfonate [periplasm]. Ethanesulfonate transport via diffusion (extracellular to periplasm), no gene assigned.
- Ethanol [extraorganism] ⇌ Ethanol [periplasm]. Ethanol transport via diffusion (extracellular to periplasm), no gene assigned.
- Fe2+ [extraorganism] ⇌ Fe2+ [periplasm]. Iron (II) transport via diffusion (extracellular to periplasm), no gene assigned.
- Iron (Fe3+) [extraorganism] ⇌ Iron (Fe3+) [periplasm]. Iron (III) transport via diffusion (extracellular to periplasm), no gene assigned.
- Formate [extraorganism] ⇌ Formate [periplasm]. Formate transport via diffusion (extracellular to periplasm), no gene assigned.
- D-Fructose [extraorganism] ⇌ D-Fructose [periplasm]. D-fructose transport via diffusion (extracellular to periplasm), no gene assigned.
- fuc-L [extraorganism] ⇌ fuc-L [periplasm]. L-fucose transport via diffusion (extracellular to periplasm), no gene assigned.
- Fumarate [extraorganism] ⇌ Fumarate [periplasm]. Fumarate transport via diffusion (extracellular to periplasm), no gene assigned.
- Fusidic acid [extraorganism] ⇌ Fusidic acid [periplasm]. Fusidic acid transport via diffusion (extracellular to periplasm), no gene assigned.
- D-Glucose 1-phosphate [extraorganism] ⇌ D-Glucose 1-phosphate [periplasm]. D-glucose 1-phosphate transport via diffusion, no gene assigned.
- Sn-Glycero-3-phosphoethanolamine [extraorganism] ⇌ Sn-Glycero-3-phosphoethanolamine [periplasm]. Glycero-3-phosphoethanolamine transport via diffusion (extracellular to periplasm), no gene assigned.
- Glycerophosphoglycerol [extraorganism] ⇌ Glycerophosphoglycerol [periplasm]. Glycerophoglycerol transport via diffusion (extracellular to periplasm), no gene assigned.
- D-Glucose 6-phosphate [extraorganism] ⇌ D-Glucose 6-phosphate [periplasm]. Glucose 6-phosphate transport via diffusion (extracellular to periplasm), no gene assigned.
- Alpha-D-Galactose 1-phosphate [extraorganism] ⇌ Alpha-D-Galactose 1-phosphate [periplasm]. D-galactose 1-phosphate transport via diffusion (extracellular to periplasm), no gene assigned.
- gal-bD [extraorganism] ⇌ gal-bD [periplasm]. Beta D-galactose transport via diffusion (extracellular to periplasm), no gene assigned.
- galctn-L [extraorganism] ⇌ galctn-L [periplasm]. L-galactonate transport via diffusion (extracellular to periplasm), no gene assigned.
- galctn-D [extraorganism] ⇌ galctn-D [periplasm]. D-galactonate transport via diffusion (extracellular to periplasm), no gene assigned.
- galct-D [extraorganism] ⇌ galct-D [periplasm]. D-galactarte transport via diffusion (extracellular to periplasm), no gene assigned.
- Galactitol [extraorganism] ⇌ Galactitol [periplasm]. Galactitol transport via diffusion (extracellular to periplasm), no gene assigned.
- D-Glucosamine 6-phosphate [extraorganism] ⇌ D-Glucosamine 6-phosphate [periplasm]. D-glucosamine 6-phosphate transport via diffusion (extracellular to periplasm), no gene assigned.
- D-Glucosamine [extraorganism] ⇌ D-Glucosamine [periplasm]. D-glucosamine transport via diffusion (extracellular to periplasm), no gene assigned.
- Gamma-butyrobetaine [extraorganism] ⇌ Gamma-butyrobetaine [periplasm]. Gamma-butyrobetaine transport via diffusion (extracellular to periplasm), no gene assigned.
- D-Glucarate [extraorganism] ⇌ D-Glucarate [periplasm]. D-glucarate transport via diffusion (extracellular to periplasm), no gene assigned.
- D-Glucuronate 1-phosphate [extraorganism] ⇌ D-Glucuronate 1-phosphate [periplasm]. D-glucuronate 1-phosphate transport via diffusion (extracellular to periplasm), no gene assigned.
- glc-D [extraorganism] ⇌ glc-D [periplasm]. Glucose transport via diffusion (extracellular to periplasm), no gene assigned.
- gln-L [extraorganism] ⇌ gln-L [periplasm]. L-glutamine transport via diffusion (extracellular to periplasm), no gene assigned.
- Glycine betaine [extraorganism] ⇌ Glycine betaine [periplasm]. Glycine betaine transport via diffusion (extracellular to periplasm), no gene assigned.
- Glycerol 2-phosphate [extraorganism] ⇌ Glycerol 2-phosphate [periplasm]. Glycerol-2-phosphate transport via diffusion (extracellular to periplasm), no gene assigned.
- Glycerol 3-phosphate [extraorganism] ⇌ Glycerol 3-phosphate [periplasm]. Glycerol-3-phosphate transport via diffusion (extracellular to periplasm), no gene assigned.
- Glycolate C2H3O3 [extraorganism] ⇌ Glycolate C2H3O3 [periplasm]. Glycolate transport via diffusion (extracellular to periplasm), no gene assigned.
- Glycerol [extraorganism] ⇌ Glycerol [periplasm]. Glycerol transport via diffusion (extracellular to periplasm), no gene assigned.
- Glycine [extraorganism] ⇌ Glycine [periplasm]. Glycine transport via diffusion (extracellular to periplasm), no gene assigned.
- GMP C10H12N5O8P [extraorganism] ⇌ GMP C10H12N5O8P [periplasm]. GMP transport via diffusion (extracellular to periplasm), no gene assigned.
- Guanosine [extraorganism] ⇌ Guanosine [periplasm]. Guanosine transport via diffusion (extracellular to periplasm), no gene assigned.
- Oxidized glutathione [extraorganism] ⇌ Oxidized glutathione [periplasm]. Glutathione (ox) transport via diffusion (extracellular to periplasm), no gene assigned.
- GTP C10H12N5O14P3 [extraorganism] ⇌ GTP C10H12N5O14P3 [periplasm]. GTP transport via diffusion (extracellular to periplasm), no gene assigned.
- Hydrogen peroxide [extraorganism] ⇌ Hydrogen peroxide [periplasm]. Hydrogen peroxide transport via diffusion (external), no gene assigned.
- H2O [extraorganism] ⇌ H2O [periplasm]. H2O transport via diffusion (extracellular to periplasm), no gene assigned.
- Hydrogen sulfide [extraorganism] ⇌ Hydrogen sulfide [periplasm]. H2s transport via diffusion (extracellular to periplasm), no gene assigned.
- Hydrogen [extraorganism] ⇌ Hydrogen [periplasm]. Hydrogen transport via diffusion (extracellular to periplasm), no gene assigned.
- Mercury charged 2 Hg [extraorganism] ⇌ Mercury charged 2 Hg [periplasm]. Mercury (Hg+2) transport via diffusion (extracellular to periplasm), no gene assigned.
- his-L [extraorganism] ⇌ his-L [periplasm]. L-histidine transport via diffusion (extracellular to periplasm), no gene assigned.
- hom-L [extraorganism] ⇌ hom-L [periplasm]. L-homoserine transport via diffusion (extracellular to periplasm), no gene assigned.
- 3-(3-hydroxy-phenyl)propionate [extraorganism] ⇌ 3-(3-hydroxy-phenyl)propionate [periplasm]. 3-(3-hydroxyphenyl)propionate transport via diffusion (extracellular to periplasm), no gene assigned.
- Hexanoate (n-C6:0) [extraorganism] ⇌ Hexanoate (n-C6:0) [periplasm]. Hexanoate transport via diffusion (extracellular to periplasm), no gene assigned.
- Hypoxanthine [extraorganism] ⇌ Hypoxanthine [periplasm]. Hypoxanthine transport via diffusion (extracellular to periplasm), no gene assigned.
- H+ [extraorganism] ⇌ H+ [periplasm]. Proton transport via diffusion (extracellular to periplasm), no gene assigned.
- idon-L [extraorganism] ⇌ idon-L [periplasm]. L-idonate transport via diffusion (extracellular to periplasm), no gene assigned.
- ile-L [extraorganism] ⇌ ile-L [periplasm]. L-isoleucine transport via diffusion (extracellular to periplasm), no gene assigned.
- Indole [extraorganism] ⇌ Indole [periplasm]. Indole transport via diffusion (extracellular to periplasm), no gene assigned.
- Potassium [extraorganism] ⇌ Potassium [periplasm]. Potassium transport via diffusion (extracellular to periplasm), no gene assigned.
- L-alanine-D-glutamate [extraorganism] ⇌ L-alanine-D-glutamate [periplasm]. L-alanyl-D-glutamate transport via diffusion (extracellular to periplasm), no gene assigned.
- Lactose C12H22O11 [extraorganism] ⇌ Lactose C12H22O11 [periplasm]. Lactose transport via diffusion (extracellular to periplasm), no gene assigned.
- leu-L [extraorganism] ⇌ leu-L [periplasm]. L-leucine transport via diffusion (extracellular to periplasm), no gene assigned.
- Lipoate [extraorganism] ⇌ Lipoate [periplasm]. Lipoate transport via diffusion (extracellular to periplasm), no gene assigned.
- lys-L [extraorganism] ⇌ lys-L [periplasm]. L-lysine transport via diffusion (extracellular to periplasm), no gene assigned.
- lyx-L [extraorganism] ⇌ lyx-L [periplasm]. L-Lyxose transport via diffusion (extracellular to periplasm), no gene assigned.
- mal-D [extraorganism] ⇌ mal-D [periplasm]. D-Malate transport via diffusion (extracellular to periplasm), no gene assigned.
- mal-L [extraorganism] ⇌ mal-L [periplasm]. Malate transport via diffusion (extracellular to periplasm), no gene assigned.
- 2(alpha-D-Mannosyl)-D-glycerate [extraorganism] ⇌ 2(alpha-D-Mannosyl)-D-glycerate [periplasm]. 2-O-alpha-mannosyl-D-glycerate transport via diffusion (extracellular to periplasm), no gene assigned.
- D-Mannose [extraorganism] ⇌ D-Mannose [periplasm]. D-mannose transport via diffusion (extracellular to periplasm), no gene assigned.
- Methanol [extraorganism] ⇌ Methanol [periplasm]. Methanol transport via diffusion (extracellular to periplasm), no gene assigned.
- met-D [extraorganism] ⇌ met-D [periplasm]. D-methionine transport via diffusion (extracellular to periplasm), no gene assigned.
- metsox-S-L [extraorganism] ⇌ metsox-S-L [periplasm]. L-methionine S-oxide diffusion (extracellular), no gene assigned.
- metsox-R-L [extraorganism] ⇌ metsox-R-L [periplasm]. L-methionine R-oxide diffusion (extracellular), no gene assigned.
- Magnesium [extraorganism] ⇌ Magnesium [periplasm]. Magnesium (Mg+2) transport via diffusion (extracellular to periplasm), no gene assigned.
- Minocycline [extraorganism] ⇌ Minocycline [periplasm]. Minocycline transport via diffusion (extracellular to periplasm), no gene assigned.
- S-Methyl-L-methionine [extraorganism] ⇌ S-Methyl-L-methionine [periplasm]. S-methyl-L-methionine transport via diffusion (extracellular to periplasm), no gene assigned.
- D-Mannitol [extraorganism] ⇌ D-Mannitol [periplasm]. Mannitol transport via diffusion (extracellular to periplasm), no gene assigned.
- Manganese [extraorganism] ⇌ Manganese [periplasm]. Manganese (Mn+2) transport via diffusion (extracellular to periplasm), no gene assigned.
- Molybdate [extraorganism] ⇌ Molybdate [periplasm]. Molybdate transport via diffusion (extracellular to periplasm), no gene assigned.
- Methanesulfonate [extraorganism] ⇌ Methanesulfonate [periplasm]. Methanesulfonate transport via diffusion (extracellular to periplasm), no gene assigned.
- Nitrous oxide [extraorganism] ⇌ Nitrous oxide [periplasm]. Nitrious oxide transport via diffusion (extracellular to periplasm), no gene assigned.
- Nicotinate [extraorganism] ⇌ Nicotinate [periplasm]. Nicotinic acid transport via diffusion (extracellular to periplasm), no gene assigned.
- Sodium [extraorganism] ⇌ Sodium [periplasm]. Sodium transport via diffusion (extracellular to periplasm), no gene assigned.
- Ammonium [extraorganism] ⇌ Ammonium [periplasm]. Ammonia transport via diffusion (extracellular to periplasm), no gene assigned.
- Nickel [extraorganism] ⇌ Nickel [periplasm]. Nickel transport via diffusion (extracellular to periplasm), no gene assigned.
- NMN C11H14N2O8P [extraorganism] ⇌ NMN C11H14N2O8P [periplasm]. NMN transport via diffusion (extracellular to periplasm), no gene assigned.
- Nitrite [extraorganism] ⇌ Nitrite [periplasm]. Nitrite transport via diffusion (extracellular to periplasm), no gene assigned.
- Superoxide anion [extraorganism] ⇌ Superoxide anion [periplasm]. Superoxide anion transport via diffusion (extracellular to periplasm), no gene assigned.
- O2 [extraorganism] ⇌ O2 [periplasm]. Oxygen transport via diffusion (extracellular to periplasm), no gene assigned.
- Octanoate (n-C8:0) [extraorganism] ⇌ Octanoate (n-C8:0) [periplasm]. Octanoate transport via diffusion (extracellular to periplasm), no gene assigned.
- Ornithine [extraorganism] ⇌ Ornithine [periplasm]. Ornithine transport via diffusion (extracellular to periplasm), no gene assigned.
- Orotate C5H3N2O4 [extraorganism] ⇌ Orotate C5H3N2O4 [periplasm]. Orotate transport via diffusion (extracellular to periplasm), no gene assigned.
- Phenylacetaldehyde [extraorganism] ⇌ Phenylacetaldehyde [periplasm]. Phenethylacetaldehyde transport via diffusion (extracellular to periplasm), no gene assigned.
- Phenethylamine [extraorganism] ⇌ Phenethylamine [periplasm]. Phenethylamine transport via diffusion (extracellular to periplasm), no gene assigned.
- phe-L [extraorganism] ⇌ phe-L [periplasm]. L-phenylalanine transport via diffusion (extracellular to periplasm), no gene assigned.
- Phosphate [extraorganism] ⇌ Phosphate [periplasm]. Phosphate transport via diffusion (extracellular to periplasm), no gene assigned.
- (R)-Pantothenate [extraorganism] ⇌ (R)-Pantothenate [periplasm]. Pantothenate transport via diffusion (extracellular to periplasm), no gene assigned.
- Propanal [extraorganism] ⇌ Propanal [periplasm]. Propanal transport via diffusion (extracellular to periplasm), no gene assigned.
- Propionate (n-C3:0) [extraorganism] ⇌ Propionate (n-C3:0) [periplasm]. Propionate transport via diffusion, no gene assigned.
- Phenylpropanoate [extraorganism] ⇌ Phenylpropanoate [periplasm]. 3-phenylpropionate transport via diffusion (extracellular to periplasm), no gene assigned.
- Phosphonate [extraorganism] ⇌ Phosphonate [periplasm]. Phosphonate transport via diffusion (extracellular to periplasm), no gene assigned.
- pro-L [extraorganism] ⇌ pro-L [periplasm]. L-proline transport via diffusion (extracellular to periplasm), no gene assigned.
- Psicoselysine [extraorganism] ⇌ Psicoselysine [periplasm]. Psicoselysine transporter via diffusion (extracellular), no gene assigned.
- pser-L [extraorganism] ⇌ pser-L [periplasm]. Phospho-L-serine transport via diffusion (extracellular to periplasm), no gene assigned.
- Putrescine [extraorganism] ⇌ Putrescine [periplasm]. Putrescine transport via diffusion (extracellular to periplasm), no gene assigned.
- Pyridoxamine [extraorganism] ⇌ Pyridoxamine [periplasm]. Pyridoxamine transport via diffusion (extracellular), no gene assigned.
- Pyridoxine [extraorganism] ⇌ Pyridoxine [periplasm]. Pyridoxine transport via diffusion (extracellular), no gene assigned.
- Pyruvate [extraorganism] ⇌ Pyruvate [periplasm]. Pyruvate transport via diffusion (extracellular to periplasm), no gene assigned.
- Quinate [extraorganism] ⇌ Quinate [periplasm]. Quinate transport via diffusion (extracellular to periplasm), no gene assigned.
- Alpha-D-Ribose 5-phosphate [extraorganism] ⇌ Alpha-D-Ribose 5-phosphate [periplasm]. Ribose 5-phosphate transport via diffusion (extracellular to periplasm), no gene assigned.
- rib-D [extraorganism] ⇌ rib-D [periplasm]. Ribose transport via diffusion (extracellular to periplasm), no gene assigned.
- L-Rhamnose [extraorganism] ⇌ L-Rhamnose [periplasm]. L-rhamnose transport via diffusion (extracellular to periplasm), no gene assigned.
- sbt-D [extraorganism] ⇌ sbt-D [periplasm]. D-sorbitol transport via diffusion (extracellular to periplasm), no gene assigned.
- Selenate [extraorganism] ⇌ Selenate [periplasm]. Selenate transport via diffusion (extracellular to periplasm), no gene assigned.
- ser-L [extraorganism] ⇌ ser-L [periplasm]. L-serine transport via diffusion (extracellular to periplasm), no gene assigned.
- Selenite [extraorganism] ⇌ Selenite [periplasm]. Selenite transport via diffusion (extracellular to periplasm), no gene assigned.
- Sulfur dioxide [extraorganism] ⇌ Sulfur dioxide [periplasm]. SO2 transport via diffusion (extracellular to periplasm), no gene assigned.
- Sulfite [extraorganism] ⇌ Sulfite [periplasm]. Sulfite transport via diffusion (extracellular to periplasm), no gene assigned.
- Sulfate [extraorganism] ⇌ Sulfate [periplasm]. Sulfate transport via diffusion (extracellular to periplasm), no gene assigned.
- Spermidine [extraorganism] ⇌ Spermidine [periplasm]. Spermidine transport via diffusion (extracellular to periplasm), no gene assigned.
- Succinate [extraorganism] ⇌ Succinate [periplasm]. Succinate transport via diffusion (extracellular to periplasm), no gene assigned.
- Sucrose C12H22O11 [extraorganism] ⇌ Sucrose C12H22O11 [periplasm]. Sucrose transport transport via diffusion (extracellular to periplasm), no gene assigned.
- Sulfoacetate [extraorganism] ⇌ Sulfoacetate [periplasm]. Sulfoaceate transport via diffusion (extracellular to periplasm), no gene assigned.
- tartr-D [extraorganism] ⇌ tartr-D [periplasm]. D-tartrate transport via diffusion (extracellular to periplasm), no gene assigned.
- Thiocyanate [extraorganism] ⇌ Thiocyanate [periplasm]. Thiocyanate transport via diffusion (extracellular to periplasm), no gene assigned.
- Thymidine C10H14N2O5 [extraorganism] ⇌ Thymidine C10H14N2O5 [periplasm]. Thymidine transport via diffusion (extracellular to periplasm), no gene assigned.
- Thiamin [extraorganism] ⇌ Thiamin [periplasm]. Thiamine transport via diffusion (extracellular to periplasm), no gene assigned.
- L-Threonine O-3-phosphate [extraorganism] ⇌ L-Threonine O-3-phosphate [periplasm]. Phospho-L-threonine transport via diffusion (extracellular to periplasm), no gene assigned.
- thr-L [extraorganism] ⇌ thr-L [periplasm]. L-threonine transport via diffusion (extracellular to periplasm), no gene assigned.
- Trimethylamine N-oxide [extraorganism] ⇌ Trimethylamine N-oxide [periplasm]. Trimethylamine N-oxide transport via diffusion (extracellular to periplasm), no gene assigned.
- Trimethylamine [extraorganism] ⇌ Trimethylamine [periplasm]. Trimethylamine transport via diffusion (extracellular to periplasm), no gene assigned.
- trp-L [extraorganism] ⇌ trp-L [periplasm]. L-tryptophan transport via diffusion (extracellular to periplasm), no gene assigned.
- Tetracycline [extraorganism] ⇌ Tetracycline [periplasm]. Tetracycline transport via diffusion (extracellular to periplasm), no gene assigned.
- Tungstate [extraorganism] ⇌ Tungstate [periplasm]. Tungstate transport via diffusion (extracellular to periplasm), no gene assigned.
- tyr-L [extraorganism] ⇌ tyr-L [periplasm]. L-tyrosine transport via diffusion (extracellular to periplasm), no gene assigned.
- UDP-N-acetyl-D-glucosamine [extraorganism] ⇌ UDP-N-acetyl-D-glucosamine [periplasm]. UDP-N-acetyl-D-glucosamine transport via diffusion (extracellular to periplasm), no gene assigned.
- UDP-N-acetyl-D-galactosamine [extraorganism] ⇌ UDP-N-acetyl-D-galactosamine [periplasm]. UDP-N-acetyl-D-galactosamine transport via diffusion (extracellular to periplasm), no gene assigned.
- UDPgalactose [extraorganism] ⇌ UDPgalactose [periplasm]. UDPgalactose transport via diffusion (extracellular to periplasm), no gene assigned.
- UDP-D-glucuronate [extraorganism] ⇌ UDP-D-glucuronate [periplasm]. UDP-D-glucuronate transport via diffusion (extracellular to periplasm), no gene assigned.
- UDPglucose [extraorganism] ⇌ UDPglucose [periplasm]. UDPglucose transport via diffusion (extracellular to periplasm), no gene assigned.
- UMP C9H11N2O9P [extraorganism] ⇌ UMP C9H11N2O9P [periplasm]. UMP transport via diffusion (extracellular to periplasm), no gene assigned.
- Uracil [extraorganism] ⇌ Uracil [periplasm]. Uracil transport via diffusion (extracellular to periplasm), no gene assigned.
- Urea CH4N2O [extraorganism] ⇌ Urea CH4N2O [periplasm]. Urea transport via diffusion (extracellular to periplasm), no gene assigned.
- Xanthine [extraorganism] ⇌ Xanthine [periplasm]. Xanthine transport via diffusion (extracellular to periplasm), no gene assigned.
- Xanthosine [extraorganism] ⇌ Xanthosine [periplasm]. Xanthosine transport via diffusion (extracellular to periplasm), no gene assigned.
- xyl-D [extraorganism] ⇌ xyl-D [periplasm]. D-xylose transport via diffusion (extracellular to periplasm), no gene assigned.
- Zinc [extraorganism] ⇌ Zinc [periplasm]. Zinc (Zn+2) transport via diffusion (extracellular to periplasm), no gene assigned.